AGORA2 Helicobacter pylori Hp H 21: Sulfur metabolism
Organism: Helicobacter pylori Hp H 21
5 reactions and 7 genes.
Reactions are grouped by the subsystem they have in other AGORA2 strains.

1. S-Alkyl-L-cysteine S-oxide alkyl-sulfenate-lyase
   S-Alkyl-L-cysteine S-oxide ⇌ 2-aminoacrylic acid + Alkyl sulfenate  (cytoplasm)
   Genes: WP_001242878.1

2. thiol-containing-reductant:hydroperoxide oxidoreductase
   2 Aryl thiol + Hydroperoxide ⇌ H2O + alcohol + Oxidized thiol-containing reductant (R-S-S-R)  (cytoplasm)
   Genes: WP_000412959.1

3. 2-mercaptoethanesulfonate,acetoacetate:NADP+ oxidoreductase
   Acetoacetate + Coenzyme M + NADP+ ⇌ CO2 + NADPH + 2-(2-Oxopropylthio)ethanesulfonate  (cytoplasm)
   Genes: WP_000564398.1

4. Thioredoxin reductase (EC 1.8.1.9)
   H+ + NADPH + Oxidized thioredoxin ⇌ NADP+ + Reduced thioredoxin  (cytoplasm)
   Genes: AYS33_RS04670
   MetaNetX MNXR84310

5. Thiosulfate thiol sulfurtransferase
   2 Reduced glutathione + thiosulfate(2-) ⇌ Oxidized glutathione + Hydrogen sulfide + Sulfite  (cytoplasm)
   Genes: AYS33_RS01290 or WP_001201082.1 or AYS33_RS03960
   MetaNetX MNXR84885

Genes: WP_001242878.1, WP_000412959.1, WP_000564398.1, AYS33_RS04670, AYS33_RS01290, WP_001201082.1, AYS33_RS03960